# Glycerophospholipid metabolism - Thermofilum adornatum 1910b
KEGG pathway thb00564
Organism: Thermofilum adornatum 1910b (Prokaryotes > Archaea > Thermoproteota > Thermofilum)
The steps and any description are KEGG's general ones. This genome's genes are matched to them by orthology.
Class: Metabolism > Lipid metabolism

Reactions:
sn-Glycero-3-phosphocholine => sn-Glycerol 3-phosphate + Choline. sn-Glycero-3-phosphocholine + H2O <=> Choline + sn-Glycerol 3-phosphate (R01030, EC 3.1.4.46). Catalysed by glycerophosphoryl diester phosphodiesterase: N186_00495, N186_07030.
Glycerone phosphate => sn-Glycerol 1-phosphate. sn-Glycerol 1-phosphate + NAD+ <=> Glycerone phosphate + NADH + H+ (R05679, EC 1.1.1.261). Catalysed by glycerol-1-phosphate dehydrogenase [NAD(P)+]: N186_07330.
sn-Glycerol 1-phosphate => 3-(O-Geranylgeranyl)-sn-glycerol 1-phosphate. Geranylgeranyl diphosphate + sn-Glycerol 1-phosphate <=> Diphosphate + 3-(O-Geranylgeranyl)-sn-glycerol 1-phosphate (R04158, EC 2.5.1.41). Catalysed by phosphoglycerol geranylgeranyltransferase: N186_04510.
3-(O-Geranylgeranyl)-sn-glycerol 1-phosphate => 2,3-Bis-(O-geranylgeranyl)-sn-glycerol 1-phosphate. Geranylgeranyl diphosphate + 3-(O-Geranylgeranyl)-sn-glycerol 1-phosphate <=> Diphosphate + 2,3-Bis-(O-geranylgeranyl)-sn-glycerol 1-phosphate (R04520, EC 2.5.1.42). Catalysed by geranylgeranylglycerol-phosphate geranylgeranyltransferase: N186_04520, N186_07865.
2,3-Bis-(O-geranylgeranyl)-sn-glycerol 1-phosphate => CDP-2,3-bis-(O-geranylgeranyl)-sn-glycerol. CTP + 2,3-Bis-(O-geranylgeranyl)-sn-glycerol 1-phosphate <=> Diphosphate + CDP-2,3-bis-(O-geranylgeranyl)-sn-glycerol (R08966, EC 2.7.7.67). Catalysed by CDP-2,3-bis-(O-geranylgeranyl)-sn-glycerol synthase: N186_03185.
2,3-Bis-(O-geranylgeranyl)-sn-glycerol 1-phosphate => 2,3-Bis-(O-phytanyl)-sn-glycerol 1-phosphate. 2,3-Bis-(O-phytanyl)-sn-glycerol 1-phosphate + 8 NAD+ <=> 2,3-Bis-(O-geranylgeranyl)-sn-glycerol 1-phosphate + 8 NADH + 8 H+ (R10325, EC 1.3.1.101). Catalysed by digeranylgeranylglycerophospholipid reductase: N186_04950, N186_01490.
2,3-Bis-(O-geranylgeranyl)-sn-glycerol 1-phosphate => 2,3-Bis-(O-phytanyl)-sn-glycerol 1-phosphate. 2,3-Bis-(O-phytanyl)-sn-glycerol 1-phosphate + 8 NADP+ <=> 2,3-Bis-(O-geranylgeranyl)-sn-glycerol 1-phosphate + 8 NADPH + 8 H+ (R10326, EC 1.3.1.101). Catalysed by digeranylgeranylglycerophospholipid reductase: N186_04950, N186_01490.
2,3-Bis-(O-geranylgeranyl)-sn-glycerol 1-phosphate => 2,3-Bis-(O-phytanyl)-sn-glycerol 1-phosphate. 2,3-Bis-(O-phytanyl)-sn-glycerol 1-phosphate + Acceptor <=> 2,3-Bis-(O-geranylgeranyl)-sn-glycerol 1-phosphate + Reduced acceptor (R10331, EC 1.3.7.11). Catalysed by digeranylgeranylglycerophospholipid reductase: N186_04950, N186_01490.
Glycerone phosphate => sn-Glycerol 1-phosphate. sn-Glycerol 1-phosphate + NADP+ <=> Glycerone phosphate + NADPH + H+ (R05680, EC 1.1.1.261). Catalysed by glycerol-1-phosphate dehydrogenase [NAD(P)+]: N186_07330.
sn-Glycerol 3-phosphate <=> Glycerone phosphate. sn-Glycerol 3-phosphate + FAD <=> Glycerone phosphate + FADH2 (R00848, EC 1.1.5.3). Catalysed by glycerol-3-phosphate dehydrogenase: N186_06840, N186_07405.
sn-Glycero-3-phosphoethanolamine => Ethanolamine + sn-Glycerol 3-phosphate. sn-Glycero-3-phosphoethanolamine + H2O <=> Ethanolamine + sn-Glycerol 3-phosphate (R01470, EC 3.1.4.46). Catalysed by glycerophosphoryl diester phosphodiesterase: N186_00495, N186_07030.
